Cyanoamino acid metabolism - Helicobacter pylori F16
KEGG pathway hef00460
Organism: Helicobacter pylori F16 (Prokaryotes > Bacteria > Campylobacterota > Helicobacter)
The steps and any description are KEGG's general ones. This genome's genes are matched to them by orthology.
Class: Metabolism > Metabolism of other amino acids

[Reactions]
Formamide => Ammonia. Formamide + H2O <=> Formate + Ammonia (R00524, EC 3.5.1.49). Catalysed by formamidase: amiF (HPF16_1172).
L-Asparagine => L-Aspartate. L-Asparagine + H2O <=> L-Aspartate + Ammonia (R00485, EC 3.5.1.1). Catalysed by L-asparaginase: ansB (HPF16_0640).
3-Cyano-L-alanine => gamma-Glutamyl-beta-cyanoalanine. 3-Cyano-L-alanine + L-Glutamate <=> gamma-Glutamyl-beta-cyanoalanine + H2O (R03970, EC 2.3.2.2). Catalysed by gamma-glutamyltranspeptidase / glutathione hydrolase: ggt (HPF16_1060).
3-Aminopropiononitrile => gamma-Glutamyl-beta-aminopropiononitrile. 3-Aminopropiononitrile + L-Glutamate <=> gamma-Glutamyl-beta-aminopropiononitrile + H2O (R03971, EC 2.3.2.2). Catalysed by gamma-glutamyltranspeptidase / glutathione hydrolase: ggt.
Glycine <=> L-Serine. 5,10-Methylenetetrahydrofolate + Glycine + H2O <=> Tetrahydrofolate + L-Serine (R00945, EC 2.1.2.1). Catalysed by glycine hydroxymethyltransferase: glyA (HPF16_0191).
